De Novo Triacylglycerol Biosynthesis TG(18:0/20:3(5Z,8Z,11Z)/20:3(8Z,11Z,14Z)) (SMP0065993, PW067003)

Organism: Mus musculus
Category: Metabolic

Summary:
A triglyceride (TG, triacylglycerol, TAG, or triacylglyceride) is an ester derived from glycerol and three fatty acids. Triglycerides are the main constituents of body fat in humans and other animals, as well as vegetable fat. They are also present in the blood to enable the bidirectional transference of adipose fat and blood glucose from the liver, and are a major component of human skin oils (Wikipedia). De novo biosynthesis of triglycerides is also known as the phosphatidic acid pathway, and it is mainly associated with the liver and adipose tissue. All membrane-localized enzymes are coloured dark green in the image. First, dihydroxyacetone phosphate (or glycerone phosphate) from glycolysis is used by the cytosolic enzyme glycerol-3-phosphate dehydrogenase [NAD(+)] to synthesize sn-glycerol 3-phosphate. Second, the mitochondrial outer membrane enzyme glycerol-3-phosphate acyltransferase esterifies an acyl-group to the sn-1 position of sn-glycerol 3-phosphate to form 1-acyl-sn-glycerol 3-phosphate (lysophosphatidic acid or LPA). The next three steps are localized to the endoplasmic reticulum membrane. The enzyme 1-acyl-sn-glycerol-3-phosphate acyltransferase converts LPA into phosphatidic acid (1,2-diacyl-sn-glycerol 3-phosphate) by esterifying an acyl-group to the sn-2 position of the glycerol backbone. Next, magnesium-dependent phosphatidate phosphatase catalyzes the conversion of phosphatidic acid into diacylglycerol. Last, the enzyme diacylglycerol O-acyltransferase synthesizes triacylglycerol from diacylglycerol and a fatty acyl-CoA.

Reactions:
1. NADH + Dihydroxyacetone phosphate + Hydrogen Ion => NAD + Glycerol 3-phosphate; enzyme: Glycerol-3-phosphate dehydrogenase [NAD(+)], cytoplasmic (Gpd1)
2. Stearoyl-CoA + Glycerol 3-phosphate => Coenzyme A + LPA(18:0/0:0); enzyme: Glycerol-3-phosphate acyltransferase 1, mitochondrial (Gpam)
3. Transport: LPA(18:0/0:0) [Mitochondrial Outer Membrane] => LPA(18:0/0:0) [Endoplasmic Reticulum Membrane]
4. LPA(18:0/0:0) + Meadoyl-CoA => Coenzyme A + PA(18:0/20:3(5Z,8Z,11Z)); enzyme: 1-acyl-sn-glycerol-3-phosphate acyltransferase beta (Agpat2)
5. Water + PA(18:0/20:3(5Z,8Z,11Z)) => DG(18:0/20:3(5Z,8Z,11Z)/0:0) + Phosphate; enzyme: Phosphatidate phosphatase LPIN1 (Lpin1)
6. Dihomo-gamma-Linolenoyl-CoA + DG(18:0/20:3(5Z,8Z,11Z)/0:0) => Coenzyme A + TG(18:0/20:3(5Z,8Z,11Z)/20:3(8Z,11Z,14Z)); enzyme: Diacylglycerol O-acyltransferase 1 (Dgat1)

Linked pathways:
Glycolysis via Dihydroxyacetone phosphate

Proteins:
Diacylglycerol O-acyltransferase 1 (Dgat1, Q9Z2A7); Glycerol-3-phosphate acyltransferase 1, mitochondrial (Gpam, Q61586); Phosphatidate phosphatase LPIN1 (Lpin1, Q91ZP3); 1-acyl-sn-glycerol-3-phosphate acyltransferase beta (Agpat2, Q8K3K7); Glycerol-3-phosphate dehydrogenase [NAD(+)], cytoplasmic (Gpd1, P13707)

Metabolites:
Coenzyme A; DG(18:0/20:3(5Z,8Z,11Z)/0:0); Dihomo-gamma-Linolenoyl-CoA; Dihydroxyacetone phosphate; Glycerol 3-phosphate; Hydrogen Ion; LPA(18:0/0:0); Meadoyl-CoA; NAD; NADH; PA(18:0/20:3(5Z,8Z,11Z)); Phosphate; Stearoyl-CoA; TG(18:0/20:3(5Z,8Z,11Z)/20:3(8Z,11Z,14Z)); Water